FATTY ACID METABOLISM in an organism or community that the file does not name (part 7 of 8)
Subsystem of AUG15_reduced_model_CF_ZeLa_P8_Bio144 (LewisLabUCSD/iCHO3K), a genome-scale metabolic model of an organism or community that the file does not name. It holds 1278 reactions and 122 genes.

980. 3-hydroxyacyl-CoA dehydrogenase (n-3,C22:5)
   nicotinamide adenine dinucleotide + 3(s)-hydroxy-docosa-7,10,13,16,19-all-cis-pentaenoyl-coa → proton + nicotinamide adenine dinucleotide - reduced + 3-oxo-docosa-7,10,13,16,19-all-cis-pentaenoyl-coa  (peroxisome)
   Genes: Hsd17b4 or Ehhadh

981. acetyl-CoA C-acyltransferase (n-3,C22:5)
   coenzyme a + 3-oxo-docosa-7,10,13,16,19-all-cis-pentaenoyl-coa → acetyl-coa + timnodonyl coenzyme a  (peroxisome)
   Genes: LOC100754813 or LOC100753943

982. fatty acyl-CoA desaturase (n-C22:5CoA -> n-C22:6CoA)
   o2 + proton + nicotinamide adenine dinucleotide - reduced + clupanodonyl coa → 2 h2o + nicotinamide adenine dinucleotide + cervonyl coenzyme a  (peroxisome)
   Genes: Fads2 or Fads3

983. Beta oxidation of long chain fatty acid
   h2o + o2 + coenzyme a + nicotinamide adenine dinucleotide + tetracosapentaenoyl coenzyme a, n-6 → hydrogen peroxide + proton + acetyl-coa + nicotinamide adenine dinucleotide - reduced + docosa-4,7,10,13,16-pentaenoyl coenzyme a  (peroxisome)
   Genes: Acox1 and (Hsd17b4 or Ehhadh) and (Scp2 or LOC100753943 or LOC100754813)

984. Beta oxidation of long chain fatty acid
   h2o + o2 + coenzyme a + nicotinamide adenine dinucleotide + tetracosahexaenoyl coenzyme a → hydrogen peroxide + proton + acetyl-coa + nicotinamide adenine dinucleotide - reduced + cervonyl coenzyme a  (peroxisome)
   Genes: Acox1 and (Hsd17b4 or Ehhadh) and (Scp2 or LOC100753943 or LOC100754813)

985. Beta oxidation of long chain fatty acid
   h2o + o2 + coenzyme a + nicotinamide adenine dinucleotide + hexacosanoyl coa n c260coa c47h82n7o17p3s → hydrogen peroxide + proton + acetyl-coa + nicotinamide adenine dinucleotide - reduced + Lignoceroyl coenzyme A  (peroxisome)
   Genes: Acox1 and (Hsd17b4 or Ehhadh) and (Scp2 or LOC100753943 or LOC100754813)

986. Carboxylic Acid:Coa Ligase (AMP-Forming)
   atp c10h12n5o13p3 + coenzyme a + butyrate (n-c4:0) ⇌ amp c10h12n5o7p + diphosphate + butanoyl-coa  (cytosol)
   Genes: Acsm3 or LOC100767739 or LOC100755162

987. Long-Chain-Fatty-Acid Coenzyme A Ligase
   atp c10h12n5o13p3 + coenzyme a + 11-cis-eicosenoate ⇌ amp c10h12n5o7p + diphosphate + 11-cis-eicosenoyl-coa  (cytosol)
   Genes: Acsl4 or Acsbg1 or Acsl3 or Acsbg2 or Slc27a2 or Acsl1 or Acsl6 or Acsl5

988. Long-Chain-Fatty-Acid Coenzyme A Ligase
   coenzyme a + dodecanoic acid + atp c10h12n5o13p3 ⇌ amp c10h12n5o7p + lauroyl coenzyme a + diphosphate  (endoplasmic reticulum)
   Genes: Acsl4 or Acsbg1 or Acsl3 or Acsbg2 or Slc27a2 or Acsl1 or Acsl6 or Acsl5

989. Long-Chain-Fatty-Acid Coenzyme A Ligase
   coenzyme a + tridecanoic acid + atp c10h12n5o13p3 ⇌ amp c10h12n5o7p + tridecanoyl coenzyme a + diphosphate  (endoplasmic reticulum)
   Genes: Acsl4 or Acsbg1 or Acsl3 or Acsbg2 or Slc27a2 or Acsl1 or Acsl6 or Acsl5

990. Long-Chain-Fatty-Acid Coenzyme A Ligase
   coenzyme a + tetradecanoic acid + atp c10h12n5o13p3 ⇌ amp c10h12n5o7p + myristoyl coenzyme a + diphosphate  (endoplasmic reticulum)
   Genes: Acsl4 or Acsbg1 or Acsl3 or Acsbg2 or Slc27a2 or Acsl1 or Acsl6 or Acsl5

991. Long-Chain-Fatty-Acid Coenzyme A Ligase
   coenzyme a + 5z-tetradecenoic acid + atp c10h12n5o13p3 ⇌ amp c10h12n5o7p + (5Z)-tetradecenoyl-CoA(4-) + diphosphate  (endoplasmic reticulum)
   Genes: Acsl4 or Acsbg1 or Acsl3 or Acsbg2 or Slc27a2 or Acsl1 or Acsl6 or Acsl5

992. Long-Chain-Fatty-Acid Coenzyme A Ligase
   coenzyme a + 9e-tetradecenoic acid (n-c14:1) + atp c10h12n5o13p3 ⇌ amp c10h12n5o7p + 9e-tetradecenoyl coenzyme a + diphosphate  (endoplasmic reticulum)
   Genes: Acsl4 or Acsbg1 or Acsl3 or Acsbg2 or Slc27a2 or Acsl1 or Acsl6 or Acsl5

993. Long-Chain-Fatty-Acid Coenzyme A Ligase
   coenzyme a + 7z-tetradecenoic acid + atp c10h12n5o13p3 ⇌ amp c10h12n5o7p + cis-7-tetradecenoyl-CoA + diphosphate  (endoplasmic reticulum)
   Genes: Acsl4 or Acsbg1 or Acsl3 or Acsbg2 or Slc27a2 or Acsl1 or Acsl6 or Acsl5

994. Long-Chain-Fatty-Acid Coenzyme A Ligase
   coenzyme a + pentadecanoic acid + atp c10h12n5o13p3 ⇌ amp c10h12n5o7p + pentadecanoyl coenzyme a + diphosphate  (endoplasmic reticulum)
   Genes: Acsl4 or Acsbg1 or Acsl3 or Acsbg2 or Slc27a2 or Acsl1 or Acsl6 or Acsl5

995. Long-Chain-Fatty-Acid Coenzyme A Ligase
   coenzyme a + 7z-hexadecenoic acid + atp c10h12n5o13p3 ⇌ amp c10h12n5o7p + 7z-hexadecenoyl coenzyme a + diphosphate  (endoplasmic reticulum)
   Genes: Acsl4 or Acsbg1 or Acsl3 or Acsbg2 or Slc27a2 or Acsl1 or Acsl6 or Acsl5

996. Long-Chain-Fatty-Acid Coenzyme A Ligase
   coenzyme a + margaric acid + atp c10h12n5o13p3 ⇌ amp c10h12n5o7p + heptadecanoyl coenzyme a + diphosphate  (endoplasmic reticulum)
   Genes: Acsl4 or Acsbg1 or Acsl3 or Acsbg2 or Slc27a2 or Acsl1 or Acsl6 or Acsl5

997. Long-Chain-Fatty-Acid Coenzyme A Ligase
   coenzyme a + 10z-heptadecenoic acid + atp c10h12n5o13p3 ⇌ amp c10h12n5o7p + 10z-heptadecenoyl coenzyme a + diphosphate  (endoplasmic reticulum)
   Genes: Acsl4 or Acsbg1 or Acsl3 or Acsbg2 or Slc27a2 or Acsl1 or Acsl6 or Acsl5

998. Long-Chain-Fatty-Acid Coenzyme A Ligase
   coenzyme a + 9z-heptadecenoic acid + atp c10h12n5o13p3 ⇌ amp c10h12n5o7p + 9z-heptadecenoyl coenzyme a + diphosphate  (endoplasmic reticulum)
   Genes: Acsl4 or Acsbg1 or Acsl3 or Acsbg2 or Slc27a2 or Acsl1 or Acsl6 or Acsl5

999. Long-Chain-Fatty-Acid Coenzyme A Ligase
   coenzyme a + atp c10h12n5o13p3 + octadecanoate (n-c18:0) ⇌ amp c10h12n5o7p + diphosphate + stearoyl-coa (n-c18:0coa)  (endoplasmic reticulum)
   Genes: Acsl4 or Acsbg1 or Acsl3 or Acsbg2 or Slc27a2 or Acsl1 or Acsl6 or Acsl5

1000. fatty-acyl-CoA elongase (n-C20:0CoA)
   proton + stearoyl-coa (n-c18:0coa) + malonyl-coa → co2 + coenzyme a + 3-oxoicosanoyl-coa  (endoplasmic reticulum)
   Genes: Elovl7 or Elovl3

1001. Hydroxysteroid 17-Beta Dehydrogenase 2 (n-C20:0CoA)
   proton + nicotinamide adenine dinucleotide phosphate - reduced + 3-oxoicosanoyl-coa ⇌ nicotinamide adenine dinucleotide phosphate + 3-hydroxyeicosanoyl-coa (4-)  (endoplasmic reticulum)
   Genes: Hsd17b12

1002. Hydroxy-Acyl-CoA Dehydrogenase (n-C20:0CoA)
   3-hydroxyeicosanoyl-coa (4-) ⇌ h2o + trans-2-icosenoyl-CoA(4-)  (endoplasmic reticulum)
   Genes: Hacd3 or Hacd2 or Hacd1 or Hacd4

1003. Trans-2,3-Enoyl-CoA Reductase (n-C20:0CoA)
   proton + nicotinamide adenine dinucleotide phosphate - reduced + trans-2-icosenoyl-CoA(4-) ⇌ nicotinamide adenine dinucleotide phosphate + arachidyl coenzyme a  (endoplasmic reticulum)
   Genes: Tecr or Tecrl

1004. fatty-acyl-CoA elongase (n-C22:0CoA)
   proton + arachidyl coenzyme a + malonyl-coa → co2 + coenzyme a + 3-oxodocosanoyl-coa(4-)  (endoplasmic reticulum)
   Genes: Elovl1 or Elovl7 or Elovl3

1005. Hydroxysteroid 17-Beta Dehydrogenase 2 (n-C22:0CoA)
   proton + nicotinamide adenine dinucleotide phosphate - reduced + 3-oxodocosanoyl-coa(4-) ⇌ nicotinamide adenine dinucleotide phosphate + 3-hydroxydocosanoyl-coa (4-)  (endoplasmic reticulum)
   Genes: Hsd17b12

1006. Hydroxy-Acyl-CoA Dehydrogenase (n-C22:0CoA)
   3-hydroxydocosanoyl-coa (4-) ⇌ h2o + (2e)-docosenoyl coenzyme a  (endoplasmic reticulum)
   Genes: Hacd2 or Hacd1

1007. Trans-2,3-Enoyl-CoA Reductase (n-C22:0CoA)
   proton + nicotinamide adenine dinucleotide phosphate - reduced + (2e)-docosenoyl coenzyme a ⇌ nicotinamide adenine dinucleotide phosphate + docosanoyl coenzyme a  (endoplasmic reticulum)
   Genes: Tecr or Tecrl

1008. fatty-acyl-CoA elongase (n-C24:0CoA)
   proton + docosanoyl coenzyme a + malonyl-coa → co2 + coenzyme a + 3-oxotetracosanoyl-coa  (endoplasmic reticulum)
   Genes: Elovl1 or Elovl7 or Elovl3

1009. Hydroxysteroid 17-Beta Dehydrogenase 2 (n-C24:0CoA)
   proton + nicotinamide adenine dinucleotide phosphate - reduced + 3-oxotetracosanoyl-coa ⇌ nicotinamide adenine dinucleotide phosphate + 3-hydroxytetracosanoyl-coa  (endoplasmic reticulum)
   Genes: Hsd17b12

1010. Hydroxy-Acyl-CoA Dehydrogenase (n-C24:0CoA)
   3-hydroxytetracosanoyl-coa ⇌ h2o + (2e)-tetracosenoyl-coa  (endoplasmic reticulum)
   Genes: Hacd2 or Hacd1

1011. Trans-2,3-Enoyl-CoA Reductase (n-C24:0CoA)
   proton + nicotinamide adenine dinucleotide phosphate - reduced + (2e)-tetracosenoyl-coa ⇌ nicotinamide adenine dinucleotide phosphate + Lignoceroyl coenzyme A  (endoplasmic reticulum)
   Genes: Tecr or Tecrl

1012. fatty-acyl-CoA elongase (n-C26:0CoA)
   proton + Lignoceroyl coenzyme A + malonyl-coa → co2 + coenzyme a + 3 oxohexacosyl coa  (endoplasmic reticulum)
   Genes: Elovl1

1013. Hydroxysteroid 17-Beta Dehydrogenase 2 (n-C26:0CoA)
   proton + nicotinamide adenine dinucleotide phosphate - reduced + 3 oxohexacosyl coa ⇌ nicotinamide adenine dinucleotide phosphate + 3-hydroxyhexacosanoyl coa  (endoplasmic reticulum)
   Genes: Hsd17b12

1014. Hydroxy-Acyl-CoA Dehydrogenase (n-C26:0CoA)
   3-hydroxyhexacosanoyl coa ⇌ h2o + trans-2,3-dehydrohexacosanoyl-coa  (endoplasmic reticulum)
   Genes: Hacd2 or Hacd1

1015. Trans-2,3-Enoyl-CoA Reductase (n-C26:0CoA)
   5 proton + nicotinamide adenine dinucleotide phosphate - reduced + trans-2,3-dehydrohexacosanoyl-coa ⇌ nicotinamide adenine dinucleotide phosphate + hexacosanoyl coa n c260coa c47h82n7o17p3s  (endoplasmic reticulum)
   Genes: Tecr or Tecrl

1016. Long-Chain-Fatty-Acid Coenzyme A Ligase
   coenzyme a + Hexacosanoic acid + atp c10h12n5o13p3 ⇌ amp c10h12n5o7p + hexacosanoyl coa n c260coa c47h82n7o17p3s + diphosphate  (endoplasmic reticulum)
   Genes: Acsl4 or Acsbg1 or Acsl3 or Acsbg2 or Slc27a2 or Acsl1 or Acsl6 or Acsl5

1017. Long-Chain-Fatty-Acid Coenzyme A Ligase
   coenzyme a + lignocerate + atp c10h12n5o13p3 ⇌ amp c10h12n5o7p + Lignoceroyl coenzyme A + diphosphate  (endoplasmic reticulum)
   Genes: Acsl4 or Acsbg1 or Acsl3 or Acsbg2 or Slc27a2 or Acsl1 or Acsl6 or Acsl5

1018. Long-Chain-Fatty-Acid Coenzyme A Ligase
   coenzyme a + docosanoic acid + atp c10h12n5o13p3 ⇌ amp c10h12n5o7p + docosanoyl coenzyme a + diphosphate  (endoplasmic reticulum)
   Genes: Acsl4 or Acsbg1 or Acsl3 or Acsbg2 or Slc27a2 or Acsl1 or Acsl6 or Acsl5

1019. Long-Chain-Fatty-Acid Coenzyme A Ligase
   coenzyme a + arachidic acid + atp c10h12n5o13p3 ⇌ amp c10h12n5o7p + arachidyl coenzyme a + diphosphate  (endoplasmic reticulum)
   Genes: Acsl4 or Acsbg1 or Acsl3 or Acsbg2 or Slc27a2 or Acsl1 or Acsl6 or Acsl5

1020. Trans-2,3-Enoyl-CoA Reductase (n-C18:0CoA)
   proton + nicotinamide adenine dinucleotide phosphate - reduced + trans-octadec-2-enoyl-coa ⇌ nicotinamide adenine dinucleotide phosphate + stearoyl-coa (n-c18:0coa)  (endoplasmic reticulum)
   Genes: Tecr or Tecrl

1021. Long-Chain-Fatty-Acid Coenzyme A Ligase
   coenzyme a + elaidic acid + atp c10h12n5o13p3 ⇌ amp c10h12n5o7p + 9e-octadecenoic acid + diphosphate  (endoplasmic reticulum)
   Genes: Acsl4 or Acsbg1 or Acsl3 or Acsbg2 or Slc27a2 or Acsl1 or Acsl6 or Acsl5

1022. Long-Chain-Fatty-Acid Coenzyme A Ligase
   coenzyme a + 13z-octadecenoic acid + atp c10h12n5o13p3 ⇌ amp c10h12n5o7p + 13z-octadecenoyl coenzyme a + diphosphate  (endoplasmic reticulum)
   Genes: Acsl4 or Acsbg1 or Acsl3 or Acsbg2 or Slc27a2 or Acsl1 or Acsl6 or Acsl5

1023. Long-Chain-Fatty-Acid Coenzyme A Ligase
   coenzyme a + vaccenic acid + atp c10h12n5o13p3 ⇌ amp c10h12n5o7p + cis-vaccenoyl CoA + diphosphate  (endoplasmic reticulum)
   Genes: Acsl4 or Acsbg1 or Acsl3 or Acsbg2 or Slc27a2 or Acsl1 or Acsl6 or Acsl5

1024. Trans-2,3-Enoyl-CoA Reductase (n-C18:1CoA)
   proton + nicotinamide adenine dinucleotide phosphate - reduced + (2E,9Z)-octadecadienoyl-CoA(4-) ⇌ nicotinamide adenine dinucleotide phosphate + cis-vaccenoyl CoA  (endoplasmic reticulum)
   Genes: Tecr or Tecrl

1025. Long-Chain-Fatty-Acid Coenzyme A Ligase
   coenzyme a + linoelaidic acid (all trans c18:2) + atp c10h12n5o13p3 ⇌ amp c10h12n5o7p + 6Z,9Z-octadecadienoyl-CoA + diphosphate  (endoplasmic reticulum)
   Genes: Acsl4 or Acsbg1 or Acsl3 or Acsbg2 or Slc27a2 or Acsl1 or Acsl6 or Acsl5

1026. Long-Chain-Fatty-Acid Coenzyme A Ligase
   coenzyme a + nonadecanoic acid + atp c10h12n5o13p3 ⇌ amp c10h12n5o7p + nonadecanoyl coenzyme a + diphosphate  (endoplasmic reticulum)
   Genes: Acsl4 or Acsbg1 or Acsl3 or Acsbg2 or Slc27a2 or Acsl1 or Acsl6 or Acsl5

1027. Long-Chain-Fatty-Acid Coenzyme A Ligase
   coenzyme a + 11-cis-eicosenoate + atp c10h12n5o13p3 ⇌ amp c10h12n5o7p + 11-cis-eicosenoyl-coa + diphosphate  (endoplasmic reticulum)
   Genes: Acsl4 or Acsbg1 or Acsl3 or Acsbg2 or Slc27a2 or Acsl1 or Acsl6 or Acsl5

1028. RE3225
   proton + 11-cis-eicosenoyl-coa + malonyl-coa → co2 + coenzyme a + 3-oxo-13cis-docosenoyl-coa  (endoplasmic reticulum)
   Genes: Elovl1 or Elovl2 or Elovl3 or Elovl4 or Elovl5 or LOC100763438 or Elovl7

1029. RE3230
   proton + nicotinamide adenine dinucleotide phosphate - reduced + 3-oxo-13cis-docosenoyl-coa ⇌ nicotinamide adenine dinucleotide phosphate + 3(s)-hydroxy-13cis-docosenoyl-coa  (endoplasmic reticulum)

1030. Hydroxy-Acyl-CoA Dehydrogenase (n-C22:1CoA)
   3(s)-hydroxy-13cis-docosenoyl-coa ⇌ h2o + trans,cis-2,13-docosadienoyl-coa  (endoplasmic reticulum)
   Genes: Ehhadh

1031. RE3232
   proton + nicotinamide adenine dinucleotide phosphate - reduced + trans,cis-2,13-docosadienoyl-coa ⇌ nicotinamide adenine dinucleotide phosphate + Docosenoyl-CoA  (endoplasmic reticulum)
   Genes: Tecr

1032. fatty-acyl-CoA elongase (n-C24:1CoA)
   proton + Docosenoyl-CoA + malonyl-coa → co2 + coenzyme a + 3-oxo-docosa-7,10,13,16-all-cis-tetraenoyl-coa  (endoplasmic reticulum)
   Genes: Elovl1

1033. Hydroxysteroid 17-Beta Dehydrogenase 2 (n-C24:1CoA)
   proton + nicotinamide adenine dinucleotide phosphate - reduced + 3-oxo-docosa-7,10,13,16-all-cis-tetraenoyl-coa ⇌ nicotinamide adenine dinucleotide phosphate + (3R,15Z)-3-hydroxytetracosenoyl-CoA(4-)  (endoplasmic reticulum)
   Genes: Hsd17b12

1034. Hydroxy-Acyl-CoA Dehydrogenase (n-C24:1CoA)
   (3R,15Z)-3-hydroxytetracosenoyl-CoA(4-) ⇌ h2o + trans,cis-2,15-tetracosadienoyl-coa  (endoplasmic reticulum)
   Genes: Hacd3 or Hacd2 or Hacd1 or Hacd4

1035. RE3236
   proton + nicotinamide adenine dinucleotide phosphate - reduced + trans,cis-2,15-tetracosadienoyl-coa ⇌ nicotinamide adenine dinucleotide phosphate + nervonyl coenzyme a  (endoplasmic reticulum)
   Genes: Tecr

1036. Long-Chain-Fatty-Acid Coenzyme A Ligase
   coenzyme a + nervonic acid + atp c10h12n5o13p3 ⇌ amp c10h12n5o7p + nervonyl coenzyme a + diphosphate  (endoplasmic reticulum)
   Genes: Acsl4 or Acsbg1 or Acsl3 or Acsbg2 or Slc27a2 or Acsl1 or Acsl6 or Acsl5

1037. Long-Chain-Fatty-Acid Coenzyme A Ligase
   coenzyme a + 13-docosenoate + atp c10h12n5o13p3 ⇌ amp c10h12n5o7p + Docosenoyl-CoA + diphosphate  (endoplasmic reticulum)
   Genes: Acsl4 or Acsbg1 or Acsl3 or Acsbg2 or Slc27a2 or Acsl1 or Acsl6 or Acsl5

1038. RE3226
   proton + Docosenoyl-CoA + malonyl-coa → co2 + coenzyme a + 3-oxo-cis-15-tetracosaenoyl-coa  (endoplasmic reticulum)
   Genes: Elovl1 or Elovl2 or Elovl3 or Elovl4 or Elovl5 or LOC100763438 or Elovl7

1039. RE3234
   proton + nicotinamide adenine dinucleotide phosphate - reduced + 3-oxo-cis-15-tetracosaenoyl-coa ⇌ nicotinamide adenine dinucleotide phosphate + 3(s)-hydroxy-cis-15-tetracosaenoyl-coa  (endoplasmic reticulum)

1040. Hydroxy-Acyl-CoA Dehydrogenase (n-C22:4CoA)
   3(s)-hydroxy-cis-15-tetracosaenoyl-coa ⇌ h2o + 2e,7z,10z,13z,16z-docosapentaenoyl-coa  (endoplasmic reticulum)
   Genes: Hacd3 or Hacd2 or Hacd1 or Hacd4

1041. RE3153R
   3(s)-hydroxy-docosa-7,10,13,16-all-cis-tetraenoyl-coa ⇌ h2o + 2e,7z,10z,13z,16z-docosapentaenoyl-coa  (endoplasmic reticulum)
   Genes: Ehhadh

1042. Trans-2,3-Enoyl-CoA Reductase (n-C22:4CoA)
   proton + nicotinamide adenine dinucleotide phosphate - reduced + 2e,7z,10z,13z,16z-docosapentaenoyl-coa ⇌ nicotinamide adenine dinucleotide phosphate + adrenyl coenzyme a  (endoplasmic reticulum)
   Genes: Tecr or Tecrl

1043. fatty-acyl-CoA elongase (n-C24:4CoA)
   proton + adrenyl coenzyme a + malonyl-coa → co2 + coenzyme a + 3-oxo-tetracosa-9,12,15,18-all-cis-tetraenoyl-coa  (endoplasmic reticulum)
   Genes: Elovl1 or Elovl7 or Elovl5 or Elovl4 or Elovl3 or Elovl2 or LOC100763438

1044. Hydroxysteroid 17-Beta Dehydrogenase 2 (n-C24:4CoA)
   proton + nicotinamide adenine dinucleotide phosphate - reduced + 3-oxo-tetracosa-9,12,15,18-all-cis-tetraenoyl-coa ⇌ nicotinamide adenine dinucleotide phosphate + 3(s)-hydroxy-tetracosa-12,15,18,21-all-cis-tetraenoyl-coa  (endoplasmic reticulum)

1045. Hydroxy-Acyl-CoA Dehydrogenase (n-C24:4CoA)
   3(s)-hydroxy-tetracosa-12,15,18,21-all-cis-tetraenoyl-coa ⇌ h2o + 2-trans-9,12,15,18-all-cis-tetracosapentaenoyl-coa  (endoplasmic reticulum)
   Genes: Ehhadh

1046. Trans-2,3-Enoyl-CoA Reductase (n-C24:4CoA)
   proton + nicotinamide adenine dinucleotide phosphate - reduced + 2-trans-9,12,15,18-all-cis-tetracosapentaenoyl-coa ⇌ nicotinamide adenine dinucleotide phosphate + tetracosatetraenoyl coenzyme a  (endoplasmic reticulum)
   Genes: Tecr or Tecrl

1047. fatty acyl-CoA desaturase (n-C24:4CoA -> n-C24:5CoA)
   o2 + 2 proton + tetracosatetraenoyl coenzyme a + 2 ferrocytochrome b5 → 2 h2o + tetracosapentaenoyl coenzyme a, n-6 + 2 ferricytochrome b5  (endoplasmic reticulum)
   Genes: Fads2 or Fads3

1048. Long-Chain-Fatty-Acid- Coenzyme A Ligase
   coenzyme a + 6z,9z,12z,15z,18z-tetracosapentaenoic acid + atp c10h12n5o13p3 ⇌ amp c10h12n5o7p + tetracosapentaenoyl coenzyme a, n-6 + diphosphate  (endoplasmic reticulum)
   Genes: Slc27a2 or Acsl4 or Acsl3 or Acsl1 or Acsl5 or Acsl6

1049. Long-Chain-Fatty-Acid Coenzyme A Ligase
   coenzyme a + 9z,12z,15z,18z-tetracosatetraenoic acid + atp c10h12n5o13p3 ⇌ amp c10h12n5o7p + tetracosatetraenoyl coenzyme a + diphosphate  (endoplasmic reticulum)
   Genes: Acsl4 or Acsbg1 or Acsl3 or Acsbg2 or Slc27a2 or Acsl1 or Acsl6 or Acsl5

1050. RE3175R
   proton + nicotinamide adenine dinucleotide phosphate - reduced + 3-oxo-tetracosa-12,15,18,21-all-cis-tetraenoyl-coa ⇌ nicotinamide adenine dinucleotide phosphate + 3(s)-hydroxy-tetracosa-12,15,18,21-all-cis-tetraenoyl-coa  (endoplasmic reticulum)
   Genes: Tecr

1051. RE3176
   3(s)-hydroxy-tetracosa-12,15,18,21-all-cis-tetraenoyl-coa ⇌ h2o + trans,cis,cis,cis,cis-2,12,15,18,21-tetracosapentaenoyl-coa  (endoplasmic reticulum)
   Genes: Ehhadh

1052. RE3173
   proton + nicotinamide adenine dinucleotide phosphate - reduced + trans,cis,cis,cis,cis-2,12,15,18,21-tetracosapentaenoyl-coa ⇌ nicotinamide adenine dinucleotide phosphate + all-cis-12,15,18,21-tetracosatetraenoyl-coa  (endoplasmic reticulum)
   Genes: Tecr

1053. Long-Chain-Fatty-Acid Coenzyme A Ligase
   coenzyme a + adrenic acid + atp c10h12n5o13p3 ⇌ amp c10h12n5o7p + adrenyl coenzyme a + diphosphate  (endoplasmic reticulum)
   Genes: Acsl4 or Acsbg1 or Acsl3 or Acsbg2 or Slc27a2 or Acsl1 or Acsl6 or Acsl5

1054. Long-Chain-Fatty-Acid Coenzyme A Ligase
   coenzyme a + 13z-eicosenoic acid + atp c10h12n5o13p3 ⇌ amp c10h12n5o7p + 13z-eicosenoyl coenzyme a + diphosphate  (endoplasmic reticulum)
   Genes: Acsl4 or Acsbg1 or Acsl3 or Acsbg2 or Slc27a2 or Acsl1 or Acsl6 or Acsl5

1055. Long-Chain-Fatty-Acid Coenzyme A Ligase
   coenzyme a + 9z-eicosenoic acid + atp c10h12n5o13p3 ⇌ amp c10h12n5o7p + 9z-eicosenoyl coenzyme a + diphosphate  (endoplasmic reticulum)
   Genes: Acsl4 or Acsbg1 or Acsl3 or Acsbg2 or Slc27a2 or Acsl1 or Acsl6 or Acsl5

1056. Long-Chain-Fatty-Acid Coenzyme A Ligase
   coenzyme a + 8z,11z-eicosadienoic acid + atp c10h12n5o13p3 ⇌ amp c10h12n5o7p + 8z,11z-eicosadienoyl coenzyme a + diphosphate  (endoplasmic reticulum)
   Genes: Acsl4 or Acsbg1 or Acsl3 or Acsbg2 or Slc27a2 or Acsl1 or Acsl6 or Acsl5

1057. Long-Chain-Fatty-Acid Coenzyme A Ligase
   coenzyme a + 5z,8z,11z-eicosatrienoic acid + atp c10h12n5o13p3 ⇌ proton + amp c10h12n5o7p + 5z,8z,11z-eicosatrienoyl coenzyme a + diphosphate  (endoplasmic reticulum)
   Genes: Acsl4 or Acsbg1 or Acsl3 or Acsbg2 or Slc27a2 or Acsl1 or Acsl6 or Acsl5

1058. Long-Chain-Fatty-Acid Coenzyme A Ligase
   coenzyme a + heneicosanoic acid + atp c10h12n5o13p3 ⇌ amp c10h12n5o7p + heneicosanoyl coenzyme a + diphosphate  (endoplasmic reticulum)
   Genes: Acsl4 or Acsbg1 or Acsl3 or Acsbg2 or Slc27a2 or Acsl1 or Acsl6 or Acsl5

1059. Long-Chain-Fatty-Acid Coenzyme A Ligase
   coenzyme a + 11z-docosenoic acid + atp c10h12n5o13p3 ⇌ amp c10h12n5o7p + 11z-docosenoyl coenzyme a + diphosphate  (endoplasmic reticulum)
   Genes: Acsl4 or Acsbg1 or Acsl3 or Acsbg2 or Slc27a2 or Acsl1 or Acsl6 or Acsl5

1060. Long-Chain-Fatty-Acid Coenzyme A Ligase
   coenzyme a + tricosanoic acid + atp c10h12n5o13p3 ⇌ amp c10h12n5o7p + tricosanoyl coenzyme a + diphosphate  (endoplasmic reticulum)
   Genes: Acsl4 or Acsbg1 or Acsl3 or Acsbg2 or Slc27a2 or Acsl1 or Acsl6 or Acsl5

1061. Long-Chain-Fatty-Acid Coenzyme A Ligase
   coenzyme a + 17z-hexacosenoic acid + atp c10h12n5o13p3 ⇌ amp c10h12n5o7p + 17z-hexacosenoyl coenzyme a + diphosphate  (endoplasmic reticulum)
   Genes: Acsl4 or Acsbg1 or Acsl3 or Acsbg2 or Slc27a2 or Acsl1 or Acsl6 or Acsl5

1062. Long-Chain-Fatty-Acid Coenzyme A Ligase
   coenzyme a + stearidonic acid c18:4, n-3 + atp c10h12n5o13p3 ⇌ amp c10h12n5o7p + stearidonyl coenzyme a + diphosphate  (endoplasmic reticulum)
   Genes: Acsl4 or Acsbg1 or Acsl3 or Acsbg2 or Slc27a2 or Acsl1 or Acsl6 or Acsl5

1063. fatty-acyl-CoA elongase (n-C20:4CoA)
   proton + stearidonyl coenzyme a + malonyl-coa → co2 + coenzyme a + 3-oxo-eicosa-8,11,14,17-all-cis-tetraenoyl-coa  (endoplasmic reticulum)
   Genes: Elovl5

1064. Hydroxysteroid 17-Beta Dehydrogenase 2 (n-C20:4CoA)
   proton + nicotinamide adenine dinucleotide phosphate - reduced + 3-oxo-eicosa-8,11,14,17-all-cis-tetraenoyl-coa ⇌ nicotinamide adenine dinucleotide phosphate + 3(s)-hydroxy-all-cis-8,11,14,17-eicosatetraenoyl-coa  (endoplasmic reticulum)
   Genes: Hsd17b12

1065. Hydroxy-Acyl-CoA Dehydrogenase (n-C20:4CoA)
   3(s)-hydroxy-all-cis-8,11,14,17-eicosatetraenoyl-coa ⇌ h2o + eicosa-2e,8z,11z,14z,17z-pentaenoyl-coa  (endoplasmic reticulum)
   Genes: Hacd3 or Hacd2 or Hacd1 or Hacd4

1066. RE3106R
   proton + nicotinamide adenine dinucleotide phosphate - reduced + eicosa-2e,8z,11z,14z,17z-pentaenoyl-coa ⇌ nicotinamide adenine dinucleotide phosphate + eicosatetranoyl coenzyme a  (endoplasmic reticulum)
   Genes: Tecr

1067. fatty acyl-CoA desaturase (n-C20:4CoA -> n-C20:5CoA)
   o2 + 2 proton + eicosatetranoyl coenzyme a + 2 ferrocytochrome b5 → 2 h2o + timnodonyl coenzyme a + 2 ferricytochrome b5  (endoplasmic reticulum)
   Genes: LOC100773095

1068. fatty-acyl-CoA elongase (n-C22:5CoA)
   proton + timnodonyl coenzyme a + malonyl-coa → co2 + coenzyme a + 3-oxo-docosa-7,10,13,16,19-all-cis-pentaenoyl-coa  (endoplasmic reticulum)
   Genes: Elovl5 or Elovl2

1069. Hydroxysteroid 17-Beta Dehydrogenase 2 (n-C22:5CoA)
   proton + nicotinamide adenine dinucleotide phosphate - reduced + 3-oxo-docosa-7,10,13,16,19-all-cis-pentaenoyl-coa ⇌ nicotinamide adenine dinucleotide phosphate + 3(s)-hydroxy-docosa-7,10,13,16,19-all-cis-pentaenoyl-coa  (endoplasmic reticulum)
   Genes: Hsd17b12

1070. Hydroxy-Acyl-CoA Dehydrogenase (n-C22:5CoA)
   3(s)-hydroxy-docosa-7,10,13,16,19-all-cis-pentaenoyl-coa ⇌ h2o + 2-trans-7,10,13,16,19-all-cis-docosahexaenoyl-coa  (endoplasmic reticulum)
   Genes: Hacd3 or Hacd2 or Hacd1 or Hacd4

1071. RE3119R
   proton + nicotinamide adenine dinucleotide phosphate - reduced + 2-trans-7,10,13,16,19-all-cis-docosahexaenoyl-coa ⇌ nicotinamide adenine dinucleotide phosphate + clupanodonyl coa  (endoplasmic reticulum)
   Genes: Tecr

1072. fatty-acyl-CoA elongase (n-C24:5CoA)
   proton + clupanodonyl coa + malonyl-coa → co2 + coenzyme a + 3-oxo-(9z,12z,15z,18z,21z)-tetracosapentaenoyl-coa  (endoplasmic reticulum)
   Genes: Elovl2

1073. Hydroxysteroid 17-Beta Dehydrogenase 2 (n-C24:5CoA)
   proton + nicotinamide adenine dinucleotide phosphate - reduced + 3-oxo-(9z,12z,15z,18z,21z)-tetracosapentaenoyl-coa ⇌ nicotinamide adenine dinucleotide phosphate + 3r-hydroxy-(9z,12z,15z,18z,21z)-tetracosapentaenoyl-coa  (endoplasmic reticulum)
   Genes: Hsd17b12

1074. Hydroxy-Acyl-CoA Dehydrogenase (n-C24:5CoA)
   3r-hydroxy-(9z,12z,15z,18z,21z)-tetracosapentaenoyl-coa ⇌ h2o + (2e,9z,12z,15z,18z,21z)-tetracosahexaenoyl-coa  (endoplasmic reticulum)
   Genes: Hacd3 or Hacd2 or Hacd1 or Hacd4

1075. Trans-2,3-Enoyl-CoA Reductase (n-C24:5CoA)
   proton + nicotinamide adenine dinucleotide phosphate - reduced + (2e,9z,12z,15z,18z,21z)-tetracosahexaenoyl-coa ⇌ nicotinamide adenine dinucleotide phosphate + tetracosapentaenoyl coenzyme a, n-3  (endoplasmic reticulum)
   Genes: Tecr or Tecrl

1076. fatty acyl-CoA desaturase (n-C24:5CoA -> n-C24:6CoA)
   o2 + 2 proton + tetracosapentaenoyl coenzyme a, n-3 + 2 ferrocytochrome b5 → 2 h2o + tetracosahexaenoyl coenzyme a + 2 ferricytochrome b5  (endoplasmic reticulum)
   Genes: Fads2 or Fads3

1077. Long-Chain-Fatty-Acid- Coenzyme A Ligase
   coenzyme a + 6z,9z,12z,15z,18z,21z-tetracosahexaenoic acid + atp c10h12n5o13p3 ⇌ amp c10h12n5o7p + tetracosahexaenoyl coenzyme a + diphosphate  (endoplasmic reticulum)
   Genes: Slc27a2 or Acsl4 or Acsl3 or Acsl1 or Acsl5 or Acsl6

1078. Long-Chain-Fatty-Acid Coenzyme A Ligase
   coenzyme a + 9z,12z,15z,18z,21z-tetracosapentaenoic acid + atp c10h12n5o13p3 ⇌ amp c10h12n5o7p + tetracosapentaenoyl coenzyme a, n-3 + diphosphate  (endoplasmic reticulum)
   Genes: Acsl4 or Acsbg1 or Acsl3 or Acsbg2 or Slc27a2 or Acsl1 or Acsl6 or Acsl5

1079. Long-Chain-Fatty-Acid Coenzyme A Ligase
   coenzyme a + docosapentaenoic acid + atp c10h12n5o13p3 ⇌ amp c10h12n5o7p + clupanodonyl coa + diphosphate  (endoplasmic reticulum)
   Genes: Acsl4 or Acsbg1 or Acsl3 or Acsbg2 or Slc27a2 or Acsl1 or Acsl6 or Acsl5

1080. Long-Chain-Fatty-Acid- Coenzyme A Ligase
   coenzyme a + 5,8,11,14,17-eicosapentenoic acid + atp c10h12n5o13p3 ⇌ amp c10h12n5o7p + timnodonyl coenzyme a + diphosphate  (endoplasmic reticulum)
   Genes: Acsl3

1081. Long-Chain-Fatty-Acid Coenzyme A Ligase
   coenzyme a + omega-3-arachidonic acid + atp c10h12n5o13p3 ⇌ amp c10h12n5o7p + eicosatetranoyl coenzyme a + diphosphate  (endoplasmic reticulum)
   Genes: Acsl4 or Acsbg1 or Acsl3 or Acsbg2 or Slc27a2 or Acsl1 or Acsl6 or Acsl5

1082. Long-Chain-Fatty-Acid Coenzyme A Ligase
   coenzyme a + cervonic acid, c22:6 n-3 + atp c10h12n5o13p3 ⇌ amp c10h12n5o7p + cervonyl coenzyme a + diphosphate  (endoplasmic reticulum)
   Genes: Acsl4 or Acsbg1 or Acsl3 or Acsbg2 or Slc27a2 or Acsl1 or Acsl6 or Acsl5

1083. Long-Chain-Fatty-Acid Coenzyme A Ligase
   coenzyme a + 11z,14z,17z-eicosatrienoic acid + atp c10h12n5o13p3 ⇌ amp c10h12n5o7p + 11z,14z,17z-eicosatrienoyl coenzyme a + diphosphate  (endoplasmic reticulum)
   Genes: Acsl4 or Acsbg1 or Acsl3 or Acsbg2 or Slc27a2 or Acsl1 or Acsl6 or Acsl5

1084. Long-Chain-Fatty-Acid Coenzyme A Ligase
   coenzyme a + 13z,16z,19z-docosatrienoic acid + atp c10h12n5o13p3 ⇌ amp c10h12n5o7p + 13z,16z,19z-docosatrienoyl coenzyme a + diphosphate  (endoplasmic reticulum)
   Genes: Acsl4 or Acsbg1 or Acsl3 or Acsbg2 or Slc27a2 or Acsl1 or Acsl6 or Acsl5

1085. Long-Chain-Fatty-Acid Coenzyme A Ligase
   coenzyme a + dihomo-gamma-linolenic acid (n-6) + atp c10h12n5o13p3 ⇌ amp c10h12n5o7p + dihomo-gamma-linolenyl coenzyme a + diphosphate  (endoplasmic reticulum)
   Genes: Acsl4 or Acsbg1 or Acsl3 or Acsbg2 or Slc27a2 or Acsl1 or Acsl6 or Acsl5

1086. fatty acyl-CoA desaturase (n-C20:3CoA -> n-C20:4CoA)
   o2 + 2 proton + dihomo-gamma-linolenyl coenzyme a + 2 ferrocytochrome b5 → 2 h2o + c20:4-coa + 2 ferricytochrome b5  (endoplasmic reticulum)
   Genes: LOC100773095

1087. fatty-acyl-CoA elongase (n-C22:4CoA)
   proton + c20:4-coa + malonyl-coa → co2 + coenzyme a + 3-oxo-cis-15-tetracosaenoyl-coa  (endoplasmic reticulum)
   Genes: Elovl5 or Elovl2

1088. RE3151R
   proton + c20:4-coa + malonyl-coa → co2 + coenzyme a + (7Z,10Z,13Z,16Z)-3-oxodocosatetraenoyl-CoA(4-)  (endoplasmic reticulum)
   Genes: Elovl1 or Elovl2 or Elovl3 or Elovl4 or Elovl5 or LOC100763438 or Elovl7

1089. RE3152R
   proton + nicotinamide adenine dinucleotide phosphate - reduced + (7Z,10Z,13Z,16Z)-3-oxodocosatetraenoyl-CoA(4-) ⇌ nicotinamide adenine dinucleotide phosphate + 3(s)-hydroxy-docosa-7,10,13,16-all-cis-tetraenoyl-coa  (endoplasmic reticulum)
   Genes: Tecr

1090. arachidonoyl-CoA:L-carnitine O-arachidonoyltransferase
   c20:4-coa + l-carnitine ⇌ coenzyme a + c20:4 carnitine  (endoplasmic reticulum)
   Genes: Cpt1a and Cpt2

1091. RE3104
   proton + nicotinamide adenine dinucleotide phosphate - reduced + (2E,8Z,11Z,14Z)-icosatetraenoyl-CoA(4-) ⇌ nicotinamide adenine dinucleotide phosphate + dihomo-gamma-linolenyl coenzyme a  (endoplasmic reticulum)
   Genes: Tecr

1092. RE3165R
   proton + dihomo-gamma-linolenyl coenzyme a + malonyl-coa → co2 + coenzyme a + 3-oxo-docosa-cis,cis,cis-10,13,16-trienoyl coenzyme a  (endoplasmic reticulum)
   Genes: Elovl1 or Elovl2 or Elovl3 or Elovl4 or Elovl5 or LOC100763438 or Elovl7

1093. RE3166R
   proton + nicotinamide adenine dinucleotide phosphate - reduced + 3-oxo-docosa-cis,cis,cis-10,13,16-trienoyl coenzyme a ⇌ nicotinamide adenine dinucleotide phosphate + 3(s)-hydroxy-10,13,16-all-cis-docosatrienoyl coenzyme a  (endoplasmic reticulum)
   Genes: Tecr

1094. RE3167R
   3(s)-hydroxy-10,13,16-all-cis-docosatrienoyl coenzyme a ⇌ h2o + trans,cis,cis,cis-2,10,13,16-docosatetraenoyl coenzyme a  (endoplasmic reticulum)
   Genes: Ehhadh

1095. RE3168R
   proton + nicotinamide adenine dinucleotide phosphate - reduced + trans,cis,cis,cis-2,10,13,16-docosatetraenoyl coenzyme a ⇌ nicotinamide adenine dinucleotide phosphate + 10z,13z,16z-docosatrienoyl coenzyme a  (endoplasmic reticulum)
   Genes: Tecr

1096. Long-Chain-Fatty-Acid Coenzyme A Ligase
   coenzyme a + (4z,7z,10z,13z,16z)-docosa-4,7,10,13,16-pentaenoic acid + atp c10h12n5o13p3 ⇌ amp c10h12n5o7p + docosa-4,7,10,13,16-pentaenoyl coenzyme a + diphosphate  (endoplasmic reticulum)
   Genes: Acsl4 or Acsbg1 or Acsl3 or Acsbg2 or Slc27a2 or Acsl1 or Acsl6 or Acsl5

1097. Long-Chain-Fatty-Acid Coenzyme A Ligase
   coenzyme a + 11z,14z-eicosadienoic acid + atp c10h12n5o13p3 ⇌ amp c10h12n5o7p + (11z,14z)-icosadienoyl coenzyme a + diphosphate  (endoplasmic reticulum)
   Genes: Acsl4 or Acsbg1 or Acsl3 or Acsbg2 or Slc27a2 or Acsl1 or Acsl6 or Acsl5

1098. Long-Chain-Fatty-Acid Coenzyme A Ligase
   coenzyme a + 13z,16z-docosadienoic acid + atp c10h12n5o13p3 ⇌ amp c10h12n5o7p + 13z,16z-docosadienoyl coenzyme a + diphosphate  (endoplasmic reticulum)
   Genes: Acsl4 or Acsbg1 or Acsl3 or Acsbg2 or Slc27a2 or Acsl1 or Acsl6 or Acsl5

1099. Acyl Coenzyme A Oxidase
   o2 + hexacosanoyl coa n c260coa c47h82n7o17p3s → hydrogen peroxide + (2e)-hexacosenoyl coenzyme a  (peroxisome)
   Genes: Acox3 or Acox1

1100. Enoyl Coenzyme A Hydratase
   h2o + (2e)-hexacosenoyl coenzyme a → 3-hydroxyhexacosanoyl coenzyme a  (peroxisome)
   Genes: Ehhadh

1101. 3-Hydroxyacyl Coenzyme A Dehydrogenase
   nicotinamide adenine dinucleotide + 3-hydroxyhexacosanoyl coenzyme a → proton + nicotinamide adenine dinucleotide - reduced + 3 oxohexacosyl coa c47h80n7o18p3s  (peroxisome)
   Genes: Ehhadh or Hsd17b4

1102. acetyl-CoA acyltransferase (tetracosanoyl-CoA), peroxisomal
   coenzyme a + 3 oxohexacosyl coa c47h80n7o18p3s → acetyl-coa + Lignoceroyl coenzyme A  (peroxisome)
   Genes: LOC100754813 or LOC100753943

1103. Medium-Chain Acyl Coenzyme A Dehydrogenase
   flavin adenine dinucleotide oxidized + docosanoyl coenzyme a → flavin adenine dinucleotide reduced + (2e)-docosenoyl coenzyme a  (mitochondrion)
   Genes: Acadvl or Acadl or Acadm or Acad9

1104. Enoyl Coenzyme A Hydratase
   h2o + (2e)-docosenoyl coenzyme a → 3-hydroxydocosanoyl coenzyme a  (mitochondrion)
   Genes: Hadha or Echs1

1105. 3-Hydroxyacyl Coenzyme A Dehydrogenase
   nicotinamide adenine dinucleotide + 3-hydroxydocosanoyl coenzyme a → proton + nicotinamide adenine dinucleotide - reduced + 3-oxodocosanoyl coenzyme a  (mitochondrion)
   Genes: Hsd17b10 or Hadha or Hadh

1106. Acetyl Coenzyme A C-Acyltransferase
   coenzyme a + 3-oxodocosanoyl coenzyme a → acetyl-coa + arachidyl coenzyme a  (mitochondrion)
   Genes: Hadha or Hadhb or Acaa2

1107. Medium-Chain Acyl Coenzyme A Dehydrogenase
   flavin adenine dinucleotide oxidized + heneicosanoyl coenzyme a → flavin adenine dinucleotide reduced + (2e)-heneicosenoyl coenzyme a  (mitochondrion)
   Genes: Acadvl or Acadl or Acadm or Acad9

1108. Enoyl Coenzyme A Hydratase
   h2o + (2e)-heneicosenoyl coenzyme a → 3-hydroxyheneicosanoyl coenzyme a  (mitochondrion)
   Genes: Hadha or Echs1

1109. 3-Hydroxyacyl Coenzyme A Dehydrogenase
   nicotinamide adenine dinucleotide + 3-hydroxyheneicosanoyl coenzyme a → proton + nicotinamide adenine dinucleotide - reduced + 3-oxoheneicosanoyl coenzyme a  (mitochondrion)
   Genes: Hsd17b10 or Hadha or Hadh

1110. Acetyl Coenzyme A C-Acyltransferase
   coenzyme a + 3-oxoheneicosanoyl coenzyme a → acetyl-coa + nonadecanoyl coenzyme a  (mitochondrion)
   Genes: Hadha or Hadhb or Acaa2

1111. Medium-Chain Acyl Coenzyme A Dehydrogenase
   flavin adenine dinucleotide oxidized + nonadecanoyl coenzyme a → flavin adenine dinucleotide reduced + (2e)-nonadecenoyl coenzyme a  (mitochondrion)
   Genes: Acadvl or Acadl or Acadm or Acad9

1112. Enoyl Coenzyme A Hydratase
   h2o + (2e)-nonadecenoyl coenzyme a → 3-hydroxynonadecanoyl coenzyme a  (mitochondrion)
   Genes: Hadha or Echs1

1113. 3-Hydroxyacyl Coenzyme A Dehydrogenase
   nicotinamide adenine dinucleotide + 3-hydroxynonadecanoyl coenzyme a → proton + nicotinamide adenine dinucleotide - reduced + 3-oxononadecanoyl coenzyme a  (mitochondrion)
   Genes: Hsd17b10 or Hadha or Hadh

1114. Acetyl Coenzyme A C-Acyltransferase
   coenzyme a + 3-oxononadecanoyl coenzyme a → acetyl-coa + heptadecanoyl coa  (mitochondrion)
   Genes: Hadha or Hadhb or Acaa2

1115. Medium-Chain Acyl Coenzyme A Dehydrogenase
   flavin adenine dinucleotide oxidized + Docosenoyl-CoA → flavin adenine dinucleotide reduced + trans,cis-2,13-docosadienoyl coenzyme a  (mitochondrion)
   Genes: Acadvl or Acadl or Acadm or Acad9

1116. Enoyl Coenzyme A Hydratase
   h2o + trans,cis-2,13-docosadienoyl coenzyme a → 3(s)-hydroxy-13cis-docosenoyl coenzyme a  (mitochondrion)
   Genes: Hadha or Echs1

1117. 3-Hydroxyacyl Coenzyme A Dehydrogenase
   nicotinamide adenine dinucleotide + 3(s)-hydroxy-13cis-docosenoyl coenzyme a → proton + nicotinamide adenine dinucleotide - reduced + 3-oxo-13cis-docosenoyl-coa  (mitochondrion)
   Genes: Hsd17b10 or Hadha or Hadh

1118. Acetyl Coenzyme A C-Acyltransferase
   coenzyme a + 3-oxo-13cis-docosenoyl-coa → acetyl-coa + 11z-eicosenoyl coenzyme a  (mitochondrion)
   Genes: Hadha or Hadhb or Acaa2

1119. Medium-Chain Acyl Coenzyme A Dehydrogenase
   flavin adenine dinucleotide oxidized + 11z-eicosenoyl coenzyme a → flavin adenine dinucleotide reduced + trans,cis-2,11-eicosadienoyl coenzyme a  (mitochondrion)
   Genes: Acadvl or Acadl or Acadm or Acad9

1120. Enoyl Coenzyme A Hydratase
   h2o + trans,cis-2,11-eicosadienoyl coenzyme a → 3(s)-hydroxy-11-cis-eicosenoyl coenzyme a  (mitochondrion)
   Genes: Hadha or Echs1

1121. 3-Hydroxyacyl Coenzyme A Dehydrogenase
   nicotinamide adenine dinucleotide + 3(s)-hydroxy-11-cis-eicosenoyl coenzyme a → proton + nicotinamide adenine dinucleotide - reduced + (11Z)-3-oxoicosa-11-enoyl-CoA  (mitochondrion)
   Genes: Hsd17b10 or Hadha or Hadh

1122. Acetyl Coenzyme A C-Acyltransferase
   coenzyme a + (11Z)-3-oxoicosa-11-enoyl-CoA → acetyl-coa + octadecenoyl-coa (n-c18:1coa)  (mitochondrion)
   Genes: Hadha or Hadhb or Acaa2

1123. Medium-Chain Acyl Coenzyme A Dehydrogenase
   flavin adenine dinucleotide oxidized + 13z-eicosenoyl coenzyme a → flavin adenine dinucleotide reduced + trans,cis-2,13-eicosadienoyl coenzyme a  (mitochondrion)
   Genes: Acadvl or Acadl or Acadm or Acad9

1124. Enoyl Coenzyme A Hydratase
   h2o + trans,cis-2,13-eicosadienoyl coenzyme a → 3(s)-hydroxy-13-cis-eicosenoyl coenzyme a  (mitochondrion)
   Genes: Hadha or Echs1

1125. 3-Hydroxyacyl Coenzyme A Dehydrogenase
   nicotinamide adenine dinucleotide + 3(s)-hydroxy-13-cis-eicosenoyl coenzyme a → proton + nicotinamide adenine dinucleotide - reduced + (13Z)-3-oxoicosenoyl-CoA(4-)  (mitochondrion)
   Genes: Hsd17b10 or Hadha or Hadh

1126. Acetyl Coenzyme A C-Acyltransferase
   coenzyme a + (13Z)-3-oxoicosenoyl-CoA(4-) → acetyl-coa + cis-vaccenoyl CoA  (mitochondrion)
   Genes: Hadha or Hadhb or Acaa2

1127. Acyl Coenzyme A Oxidase
   o2 + 17z-hexacosenoyl coenzyme a → hydrogen peroxide + trans,cis-2,17-hexacosadienoyl coenzyme a  (peroxisome)
   Genes: Acox3 or Acox1

1128. Enoyl Coenzyme A Hydratase
   h2o + trans,cis-2,17-hexacosadienoyl coenzyme a → 3(s)-hydroxy-hexacosenoyl coenzyme a  (peroxisome)
   Genes: Ehhadh